One subsystem of Model Exported from COBRA Toolbox (emilpaulitz/PCM), a genome-scale metabolic model of an organism or community that the file does not name: 11 reactions and 28 genes.

- 2-Phosphoglycerate <=> H2O, water + Phosphoenolpyruvate in the chloroplast. 2-phospho-D-glycerate hydro-lyase (phosphoenolpyruvate-forming) (EC 4.2.1.11), encoded by LOC25486813 or lcl_NC_053043.1_prot_XP_013463993.1_2615.
- H2O, water + Fructose 1,6-bisphosphate => Orthophosphate + 2 H+, proton + D-Fructose 6-phosphate in the chloroplast. D-Fructose-1,6-bisphosphate 1-phosphohydrolase (EC 3.1.3.11), encoded by LOC25498664 or lcl_NC_053048.1_prot_XP_013449051.1_1978.
- Adenosine 5-triphosphate + H+, proton + D-Fructose 6-phosphate => Adenosine 5-diphosphate + Fructose 1,6-bisphosphate in the chloroplast. ATP:D-fructose-6-phosphate 1-phosphotransferase (EC 2.7.1.11), encoded by LOC11410489 or LOC11423706 or lcl_NC_053049.1_prot_XP_003628914.1_2867.
- Adenosine 5-triphosphate + 3-Phosphoglycerate <=> Adenosine 5-diphosphate + 3-Phospho-D-glyceroyl phosphate in the chloroplast. ATP:3-phospho-D-glycerate 1-phosphotransferase (EC 2.7.2.3), encoded by LOC11421966 or lcl_NC_053043.1_prot_XP_003596091.1_2852 or lcl_NC_053043.1_prot_XP_003596092.1_2853 or lcl_NC_053043.1_prot_XP_003596093.1_2854.
- Adenosine 5-diphosphate + Phosphoenolpyruvate + H+, proton => Adenosine 5-triphosphate + Pyruvate in the chloroplast. Pyr kinase (EC 2.7.1.40), encoded by (At1g32440 and At3g22960) or (At3g22960 and At5g52920).
- H2O, water + Adenosine 5-triphosphate + Pyruvate => Orthophosphate + Adenosine 5-monophosphate + Phosphoenolpyruvate + 2 H+, proton in the chloroplast. ATP:pyruvate,water phosphotransferase (EC 2.7.9.2), encoded by GRMZM2G412611_T01.CDS. Evidence and GPR from Uniprot or BRENDA
- Nicotinamide adenine dinucleotide + Orthophosphate + Glyceraldehyde 3-phosphate <=> Nicotinamide adenine dinucleotide - reduced + H+, proton + 3-Phospho-D-glyceroyl phosphate in the chloroplast. D-glyceraldehyde-3-phosphate:NAD+ oxidoreductase (phosphorylating) (EC 1.2.1.12, 1.2.1.59), encoded by LOC11425454.
- Fructose 1,6-bisphosphate <=> 4 H+, proton + Dihydroxyacetone phosphate + Glyceraldehyde 3-phosphate in the chloroplast. D-fructose-1,6-bisphosphate D-glyceraldehyde-3-phosphate-lyase (glycerone-phosphate-forming) (EC 4.1.2.13), encoded by LOC11445395 or LOC25485453 or LOC25492390 or lcl_NC_053042.1_prot_XP_013470121.1_5684 or lcl_NC_053045.1_prot_XP_003607065.1_2858 or lcl_NC_053045.1_prot_XP_013455946.2_2189.
- Glyceraldehyde 3-phosphate <=> Dihydroxyacetone phosphate in the chloroplast. D-glyceraldehyde-3-phosphate aldose-ketose-isomerase (EC 5.3.1.1), encoded by LOC25499344 or lcl_NC_053048.1_prot_XP_013450029.1_4142.
- alpha-D-Glucose 6-phosphate <=> D-Fructose 6-phosphate in the chloroplast. alpha-D-Glucose 6-phosphate ketol-isomerase (EC 5.3.1.9), encoded by LOC11426025 or lcl_NC_053046.1_prot_XP_003615260.2_2933.
- 2-Phosphoglycerate <=> 3-Phosphoglycerate in the chloroplast. D-phosphoglycerate 2,3-phosphomutase (EC 5.4.2.11, 5.4.2.12), encoded by LOC25489422 or lcl_NC_053044.1_prot_XP_013460855.1_3040.

Subsystem: MetaCyc:glycolysis I (from glucose 6-phosphate)